A KEGG organism pathway
Organism: Chlamydotis macqueenii (Macqueen's bustard) (Eukaryotes > Animals > Birds > other Neoaves) (part 3 of 11)
Genes are placed on KEGG's reference pathway by orthology. The organism may not use every step.

[Reaction sequence 32]
1. 1D-myo-Inositol 1,3,4-trisphosphate <=> 1D-myo-Inositol 1,3,4,6-tetrakisphosphate. ATP + 1D-myo-Inositol 1,3,4-trisphosphate <=> ADP + 1D-myo-Inositol 1,3,4,6-tetrakisphosphate (R03429, EC 2.7.1.159). Catalysed by inositol-1,3,4-trisphosphate 5/6-kinase / inositol-tetrakisphosphate 1-kinase: ITPK1 (104483181).
2. 1D-myo-Inositol 1,3,4,6-tetrakisphosphate <=> 1D-myo-Inositol 1,3,4,5,6-pentakisphosphate. ATP + 1D-myo-Inositol 1,3,4,6-tetrakisphosphate <=> ADP + 1D-myo-Inositol 1,3,4,5,6-pentakisphosphate (R03478, EC 2.7.1.140). Catalysed by inositol-polyphosphate multikinase: IPMK (104478412).
3. 1D-myo-Inositol 1,3,4,5,6-pentakisphosphate <=> Phytic acid. Phytic acid + ADP <=> 1D-myo-Inositol 1,3,4,5,6-pentakisphosphate + ATP (R05202, EC 2.7.1.158). Catalysed by inositol-pentakisphosphate 2-kinase: IPPK (104474266).

[Reaction sequence 33]
1. (Gal)2 (GlcA)1 (Xyl)1 (Ser)1 <=> (Gal)2 (GalNAc)1 (GlcA)1 (Xyl)1 (Ser)1. UDP-N-acetyl-D-galactosamine + G00157 <=> UDP + G00158 (R05929, EC 2.4.1.174). Catalysed by chondroitin sulfate N-acetylgalactosaminyltransferase 1/2: CSGALNACT1 (104481247), 104482113.
2. (Gal)2 (GalNAc)1 (GlcA)1 (Xyl)1 (Ser)1 <=> (Gal)2 (GalNAc)1 (GlcA)2 (Xyl)1 (Ser)1. UDP-D-glucuronate + G00158 <=> UDP + G00159 (R05931, EC 2.4.1.226). Catalysed by chondroitin polymerizing factor: CHPF (104479804); chondroitin polymerizing factor 2: CHPF2 (104481998); chondroitin sulfate synthase: CHSY1 (104483903), CHSY3 (104484785).
3. (Gal)2 (GalNAc)1 (GlcA)2 (Xyl)1 (Ser)1 <=> (Gal)2 (GalNAc)2 (GlcA)2 (Xyl)1 (Ser)1. UDP-N-acetyl-D-galactosamine + G00159 <=> UDP + G00160 (R05932, EC 2.4.1.175). Catalysed by chondroitin polymerizing factor: CHPF; chondroitin sulfate synthase: CHSY1, CHSY3.

[Reaction sequence 34]
1. (Gal)2 (GlcA)1 (Xyl)1 (Ser)1 <=> (Gal)2 (GlcA)1 (GlcNAc)1 (Xyl)1 (Ser)1. UDP-N-acetyl-D-glucosamine + G00157 <=> UDP + G00162 (R05930, EC 2.4.1.223). Catalysed by alpha-1,4-N-acetylglucosaminyltransferase EXTL2: EXTL2 (104485069); alpha-1,4-N-acetylglucosaminyltransferase EXTL3: EXTL3 (104487447).
2. (Gal)2 (GlcA)1 (GlcNAc)1 (Xyl)1 (Ser)1 <=> (Gal)2 (GlcA)2 (GlcNAc)1 (Xyl)1 (Ser)1. UDP-D-glucuronate + G00162 <=> UDP + G00163 (R05935, EC 2.4.1.225). Catalysed by glucuronyl/N-acetylglucosaminyl transferase EXT1: EXT1 (104481663); glucuronyl/N-acetylglucosaminyl transferase EXT2: EXT2 (104482061).
3. (Gal)2 (GlcA)2 (GlcNAc)1 (Xyl)1 (Ser)1 <=> (Gal)2 (GlcA)2 (GlcNAc)2 (Xyl)1 (Ser)1. UDP-N-acetyl-D-glucosamine + G00163 <=> UDP + G00164 (R05936, EC 2.4.1.224). Catalysed by alpha-1,4-N-acetylglucosaminyltransferase EXTL3: EXTL3.

[Reaction sequence 35]
1. L-Glutamate <=> L-Glutamyl 5-phosphate. ATP + L-Glutamate <=> ADP + L-Glutamyl 5-phosphate (R00239, EC 2.7.2.11). Catalysed by delta-1-pyrroline-5-carboxylate synthetase: ALDH18A1 (104485815).
2. L-Glutamyl 5-phosphate <=> L-Glutamate 5-semialdehyde. L-Glutamate 5-semialdehyde + Orthophosphate + NADP+ <=> L-Glutamyl 5-phosphate + NADPH + H+ (R03313, EC 1.2.1.41). Catalysed by delta-1-pyrroline-5-carboxylate synthetase: ALDH18A1.
3. L-Glutamate 5-semialdehyde <=> (S)-1-Pyrroline-5-carboxylate. L-Glutamate 5-semialdehyde <=> (S)-1-Pyrroline-5-carboxylate + H2O (R03314). Non-enzymatic.
4. (S)-1-Pyrroline-5-carboxylate <=> L-Proline. Reaction R01251 (PYCR1), as in step 3 of reaction sequence 29.

[Reaction sequence 36]
1. Triacylglycerol <=> 1,2-Diacyl-sn-glycerol. Triacylglycerol + H2O <=> 1,2-Diacyl-sn-glycerol + Fatty acid (R02250, EC 3.1.1.3). Catalysed by bile salt-stimulated lipase: CEL (104478558); pancreatic triacylglycerol lipase: 104483948; pancreatic lipase-related protein 3: 104483949, 104483950; patatin-like phospholipase domain-containing protein 2: PNPLA2 (104483937), 104486759; endothelial lipase: LIPG (104475580).
2. 1,2-Diacyl-sn-glycerol <=> 1-Acylglycerol. 1,2-Diacyl-sn-glycerol + H2O <=> 1-Acylglycerol + Fatty acid (R02687, EC 3.1.1.3). Catalysed by bile salt-stimulated lipase: CEL; pancreatic triacylglycerol lipase: 104483948; pancreatic lipase-related protein 3: 104483949, 104483950; patatin-like phospholipase domain-containing protein 2: PNPLA2, 104486759; endothelial lipase: LIPG.
3. 1-Acylglycerol <=> Glycerol. 1-Acylglycerol + H2O <=> Glycerol + Fatty acid (R01351, EC 3.1.1.23). Catalysed by acylglycerol lipase: MGLL (104477804).

[Reaction sequence 37]
1. alpha-D-Glucose <=> alpha-D-Glucose 6-phosphate. Reaction R01786 (HK1, HKDC1), as in step 1 of reaction sequence 5.
2. alpha-D-Glucose 6-phosphate <=> D-Glucose 1-phosphate. D-Glucose 1-phosphate <=> alpha-D-Glucose 6-phosphate (R00959, EC 5.4.2.2). Catalysed by phosphoglucomutase: PGM1 (104474176); phosphoglucomutase / phosphopentomutase: PGM2 (104475934).
3. D-Glucose 1-phosphate <=> UDP-glucose. UTP + D-Glucose 1-phosphate <=> Diphosphate + UDP-glucose (R00289, EC 2.7.7.9). Catalysed by UTP--glucose-1-phosphate uridylyltransferase: UGP2 (104474562).

[Reaction sequence 38]
1. Choline <=> Betaine aldehyde. Choline + Acceptor <=> Betaine aldehyde + Reduced acceptor (R01025, EC 1.1.99.1). Catalysed by choline dehydrogenase: CHDH (104482545).
2. Betaine aldehyde <=> Betaine. Betaine aldehyde + NAD+ + H2O <=> Betaine + NADH + 2 H+ (R02565, EC 1.2.1.8). Catalysed by aldehyde dehydrogenase family 7 member A1: ALDH7A1 (104487217). Alternatively: Betaine aldehyde + NADP+ + H2O <=> Betaine + NADPH + 2 H+ (R02566, EC 1.2.1.8). Catalysed by aldehyde dehydrogenase family 7 member A1: ALDH7A1.

[Reaction sequence 39]
1. Lactosylceramide <=> GM3. CMP-N-acetylneuraminate + Lactosylceramide <=> CMP + GM3 (R05937, EC 2.4.3.9). Catalysed by lactosylceramide alpha-2,3-sialyltransferase (sialyltransferase 9): ST3GAL5 (104475694).
2. GM3 <=> GD3. CMP-N-acetylneuraminate + GM3 <=> CMP + GD3 (R05940, EC 2.4.3.8). Catalysed by alpha-N-acetylneuraminate alpha-2,8-sialyltransferase (sialyltransferase 8A): ST8SIA1 (104479213).
3. GD3 <=> GT3. CMP-N-acetylneuraminate + GD3 <=> CMP + GT3 (R05947, EC 2.4.3.8). Catalysed by alpha-N-acetyl-neuraminate alpha-2,8-sialyltransferase (sialyltransferase 8E): ST8SIA5 (104486907); alpha-N-acetylneuraminate alpha-2,8-sialyltransferase (sialyltransferase 8A): ST8SIA1.

[Reaction sequence 40]
1. Choline <=> Choline phosphate. ATP + Choline <=> ADP + Choline phosphate (R01021, EC 2.7.1.32). Catalysed by choline/ethanolamine kinase: CHKA (104482833).
2. Choline phosphate <=> CDP-choline. CTP + Choline phosphate <=> Diphosphate + CDP-choline (R01890, EC 2.7.7.15). Catalysed by choline-phosphate cytidylyltransferase: PCYT1A (104476444), PCYT1B (104480227).
3. CDP-choline <=> Phosphatidylcholine. CDP-choline + 1,2-Diacyl-sn-glycerol <=> CMP + Phosphatidylcholine (R01321, EC 2.7.8.2). Catalysed by diacylglycerol cholinephosphotransferase: CHPT1 (104477756); choline/ethanolamine phosphotransferase: CEPT1 (104483610).

[Reaction sequence 41]
1. Phosphatidylethanolamine <=> Phosphatidyl-N-methylethanolamine. S-Adenosyl-L-methionine + Phosphatidylethanolamine <=> S-Adenosyl-L-homocysteine + Phosphatidyl-N-methylethanolamine (R02056, EC 2.1.1.17). Catalysed by phosphatidylethanolamine/phosphatidyl-N-methylethanolamine N-methyltransferase: PEMT (104486601).
2. Phosphatidyl-N-methylethanolamine <=> Phosphatidyl-N-dimethylethanolamine. S-Adenosyl-L-methionine + Phosphatidyl-N-methylethanolamine <=> S-Adenosyl-L-homocysteine + Phosphatidyl-N-dimethylethanolamine (R03424, EC 2.1.1.71). Catalysed by phosphatidylethanolamine/phosphatidyl-N-methylethanolamine N-methyltransferase: PEMT.
3. Phosphatidyl-N-dimethylethanolamine <=> Phosphatidylcholine. S-Adenosyl-L-methionine + Phosphatidyl-N-dimethylethanolamine <=> S-Adenosyl-L-homocysteine + Phosphatidylcholine (R01320, EC 2.1.1.71). Catalysed by phosphatidylethanolamine/phosphatidyl-N-methylethanolamine N-methyltransferase: PEMT.

[Reaction sequence 42]
1. Ethanolamine <=> Ethanolamine phosphate. ATP + Ethanolamine <=> ADP + Ethanolamine phosphate (R01468, EC 2.7.1.82). Catalysed by ethanolamine kinase: ETNK1 (104479894), ETNK2 (104485626); choline/ethanolamine kinase: CHKA.
2. Ethanolamine phosphate <=> CDP-ethanolamine. CTP + Ethanolamine phosphate <=> Diphosphate + CDP-ethanolamine (R02038, EC 2.7.7.14). Catalysed by ethanolamine-phosphate cytidylyltransferase: PCYT2 (104486546).
3. CDP-ethanolamine <=> Phosphatidylethanolamine. CDP-ethanolamine + 1,2-Diacyl-sn-glycerol <=> CMP + Phosphatidylethanolamine (R02057, EC 2.7.8.1). Catalysed by ethanolaminephosphotransferase: SELENOI (104487482); choline/ethanolamine phosphotransferase: CEPT1.

[Reaction sequence 43]
1. Betaine <=> N,N-Dimethylglycine. Betaine + L-Homocysteine <=> N,N-Dimethylglycine + L-Methionine (R02821, EC 2.1.1.5). Catalysed by betaine-homocysteine S-methyltransferase: 104481766.
2. N,N-Dimethylglycine <=> Sarcosine. N,N-Dimethylglycine + Tetrahydrofolate + Electron-transferring flavoprotein <=> Sarcosine + 5,10-Methylenetetrahydrofolate + Reduced electron-transferring flavoprotein (R01565, EC 1.5.8.4). Catalysed by dimethylglycine dehydrogenase: DMGDH (104482089).
3. Sarcosine <=> Glycine. Sarcosine + Tetrahydrofolate + Electron-transferring flavoprotein <=> Glycine + 5,10-Methylenetetrahydrofolate + Reduced electron-transferring flavoprotein (R00611, EC 1.5.8.3). Catalysed by sarcosine dehydrogenase: SARDH (104484056).

[Reaction sequence 44]
1. D-Mannose <=> D-Mannose 6-phosphate. ATP + D-Mannose <=> ADP + D-Mannose 6-phosphate (R01326, EC 2.7.1.1). Catalysed by hexokinase: HK1, HKDC1.
2. D-Mannose 6-phosphate <=> D-Mannose 1-phosphate (R01818, EC 5.4.2.8). Catalysed by phosphomannomutase: PMM1 (104474090), PMM2 (104483438).
3. D-Mannose 1-phosphate <=> GDP-mannose. GTP + D-Mannose 1-phosphate <=> Diphosphate + GDP-mannose (R00885, EC 2.7.7.13). Catalysed by mannose-1-phosphate guanylyltransferase: GMPPA (104484071).

[Reaction sequence 45]
1. L-Arginine <=> L-Ornithine. L-Arginine + H2O <=> L-Ornithine + Urea (R00551, EC 3.5.3.1). Catalysed by arginase: ARG2 (104484579).
2. L-Ornithine <=> Putrescine. L-Ornithine <=> Putrescine + CO2 (R00670, EC 4.1.1.17). Catalysed by ornithine decarboxylase: ODC1 (104474170).

[Reaction sequence 46 (genes listed for only part of it)]
1. Putrescine <=> N-Acetylputrescine. Reaction R01156. No gene is listed for this step.
2. N-Acetylputrescine <=> N4-Acetylaminobutanal. N-Acetylputrescine + H2O + Oxygen <=> N4-Acetylaminobutanal + Ammonia + Hydrogen peroxide (R04025, EC 1.4.3.4). Catalysed by monoamine oxidase: MAOB (104473704), 104483270.
3. N4-Acetylaminobutanal <=> 4-Acetamidobutanoate. N4-Acetylaminobutanal + NAD+ + H2O <=> 4-Acetamidobutanoate + NADH + H+ (R05050, EC 1.2.1.3). Catalysed by aldehyde dehydrogenase (NAD+): ALDH2 (104476067), ALDH3A2 (104487259); aldehyde dehydrogenase family 9 member A1: ALDH9A1 (104474432); aldehyde dehydrogenase family 7 member A1: ALDH7A1.
4. 4-Acetamidobutanoate <=> 4-Aminobutanoate. Reaction R01987. No gene is listed for this step.

[Reaction sequence 47]
1. N-Acylsphingosine <=> Glucosylceramide. UDP-glucose + N-Acylsphingosine <=> UDP + Glucosylceramide (R01497, EC 2.4.1.80). Catalysed by ceramide glucosyltransferase: UGCG (104485567).
2. Glucosylceramide <=> Lactosylceramide. Glucosylceramide + UDP-alpha-D-galactose <=> Lactosylceramide + UDP (R03354, EC 2.4.1.274). Catalysed by beta-1,4-galactosyltransferase 6: B4GALT6 (104485597); beta-1,4-galactosyltransferase 5: B4GALT5 (104486665).

[Reaction sequence 48]
1. L-Serine + L-Homocysteine <=> L-Cystathionine. L-Serine + L-Homocysteine <=> L-Cystathionine + H2O (R01290, EC 4.2.1.22). Catalysed by cystathionine beta-synthase: 104483202.
2. L-Cystathionine <=> L-Cysteine. L-Cystathionine + H2O <=> L-Cysteine + Ammonia + 2-Oxobutanoate (R01001, EC 4.4.1.1). Catalysed by cystathionine gamma-lyase: CTH (104477522).

[Reaction sequence 49]
1. L-Glutamate <=> gamma-L-Glutamyl-L-cysteine. ATP + L-Glutamate + L-Cysteine <=> ADP + Orthophosphate + gamma-L-Glutamyl-L-cysteine (R00894, EC 6.3.2.2). Catalysed by glutamate---cysteine ligase catalytic subunit: GCLC (104486451); glutamate---cysteine ligase regulatory subunit: GCLM (104478287).
2. gamma-L-Glutamyl-L-cysteine <=> Glutathione. ATP + gamma-L-Glutamyl-L-cysteine + Glycine <=> ADP + Orthophosphate + Glutathione (R00497, EC 6.3.2.3). Catalysed by glutathione synthase: GSS (104483705).

[Reaction sequence 50]
1. alpha-D-Galactose <=> alpha-D-Galactose 1-phosphate. ATP + alpha-D-Galactose <=> ADP + alpha-D-Galactose 1-phosphate (R01092, EC 2.7.1.6). Catalysed by galactokinase: GALK1 (104479482).
2. alpha-D-Galactose 1-phosphate <=> UDP-alpha-D-galactose. UDP-glucose + alpha-D-Galactose 1-phosphate <=> D-Glucose 1-phosphate + UDP-alpha-D-galactose (R00955, EC 2.7.7.12). Catalysed by UDPglucose--hexose-1-phosphate uridylyltransferase: GALT (104478336).

[Reaction sequence 51]
1. Lactosylceramide <=> Globotriaosylceramide. UDP-D-galactose + Lactosylceramide <=> UDP + Globotriaosylceramide (R05960, EC 2.4.1.228). Catalysed by lactosylceramide 4-alpha-galactosyltransferase: 104473358, 104475254.
2. Globotriaosylceramide <=> Globoside. UDP-N-acetyl-D-galactosamine + Globotriaosylceramide <=> UDP + Globoside (R05962, EC 2.4.1.79). Catalysed by galactosylgalactosylglucosylceramide beta-D-acetylgalactosaminyltransferase: B3GALNT1 (104475757).

[Reaction sequence 52]
1. Lactosylceramide <=> Lc3Cer. UDP-N-acetyl-D-glucosamine + Lactosylceramide <=> UDP + Lc3Cer (R05971, EC 2.4.1.206). Catalysed by beta-1,3-N-acetylglucosaminyltransferase 5: B3GNT5 (104483657).
2. Lc3Cer <=> Lc4Cer. UDP-D-galactose + Lc3Cer <=> UDP + Lc4Cer (R06006, EC 2.4.1.86). Catalysed by beta-1,3-galactosyltransferase 5: B3GALT5 (104476955); beta-1,3-galactosyltransferase 1: B3GALT1 (104485681); beta-1,3-galactosyltransferase 2: 104478409, B3GALT2 (104480549).

[Reaction sequence 53]
1. Starch <=> D-Glucose 1-phosphate. Starch + Orthophosphate <=> Amylose + D-Glucose 1-phosphate (R02111, EC 2.4.1.1). Catalysed by glycogen phosphorylase: PYGB (104476502); glycogen debranching enzyme: AGL (104482712).
2. D-Glucose 1-phosphate <=> D-Glucose 6-phosphate (R08639, EC 5.4.2.2). Catalysed by phosphoglucomutase: PGM1.

[Reaction sequence 54 (genes listed for only part of it)]
1. Cholesterol <=> 7alpha-Hydroxycholesterol. Cholesterol + Oxygen + [Reduced NADPH---hemoprotein reductase] <=> 7alpha-Hydroxycholesterol + [Oxidized NADPH---hemoprotein reductase] + H2O (R01463, EC 1.14.14.23). Catalysed by cholesterol 7alpha-monooxygenase: CYP7A1 (104483775).
2. 7alpha-Hydroxycholesterol <=> 7alpha-Hydroxycholest-4-en-3-one. 7alpha-Hydroxycholesterol + NAD+ <=> 7alpha-Hydroxycholest-4-en-3-one + NADH + H+ (R04263, EC 1.1.1.181). Catalysed by cholest-5-ene-3beta,7alpha-diol 3beta-dehydrogenase: HSD3B7 (104478933).
3. 7alpha-Hydroxycholest-4-en-3-one <=> 4-Cholesten-7alpha,12alpha-diol-3-one. 7alpha-Hydroxycholest-4-en-3-one + [Reduced NADPH---hemoprotein reductase] + Oxygen <=> 4-Cholesten-7alpha,12alpha-diol-3-one + [Oxidized NADPH---hemoprotein reductase] + H2O (R04826, EC 1.14.14.139). Catalysed by sterol 12-alpha-hydroxylase: CYP8B1 (104477299).
4. 4-Cholesten-7alpha,12alpha-diol-3-one <=> 7alpha,12alpha-Dihydroxy-5beta-cholestan-3-one. 7alpha,12alpha-Dihydroxy-5beta-cholestan-3-one + NADP+ <=> 4-Cholesten-7alpha,12alpha-diol-3-one + NADPH + H+ (R04823, EC 1.3.1.3). Catalysed by 3-oxo-5-beta-steroid 4-dehydrogenase: AKR1D1 (104485944).
5. 7alpha,12alpha-Dihydroxy-5beta-cholestan-3-one <=> 3alpha,7alpha,12alpha-Trihydroxy-5beta-cholestane. Reaction R04824 or R04825. No gene is listed for this step.
6. 3alpha,7alpha,12alpha-Trihydroxy-5beta-cholestane <=> 3alpha,7alpha,12alpha,26-Tetrahydroxy-5beta-cholestane. 3alpha,7alpha,12alpha-Trihydroxy-5beta-cholestane + Oxygen + 2 H+ + 2 Reduced adrenal ferredoxin <=> 3alpha,7alpha,12alpha,26-Tetrahydroxy-5beta-cholestane + H2O + 2 Oxidized adrenal ferredoxin (R04807, EC 1.14.15.15). Catalysed by cholestanetriol 26-monooxygenase: CYP27A1 (104485562).
7. 3alpha,7alpha,12alpha,26-Tetrahydroxy-5beta-cholestane <=> 3alpha,7alpha,12alpha-Trihydroxy-5beta-cholestan-26-al (R08759, EC 1.14.15.15). Catalysed by cholestanetriol 26-monooxygenase: CYP27A1.
8. 3alpha,7alpha,12alpha-Trihydroxy-5beta-cholestan-26-al <=> 3alpha,7alpha,12alpha-Trihydroxy-5beta-cholestanoate. 3alpha,7alpha,12alpha-Trihydroxy-5beta-cholestan-26-al + Oxygen + 2 H+ + 2 Reduced adrenal ferredoxin <=> 3alpha,7alpha,12alpha-Trihydroxy-5beta-cholestanoate + H2O + 2 Oxidized adrenal ferredoxin (R08761, EC 1.14.15.15). Catalysed by cholestanetriol 26-monooxygenase: CYP27A1.
9. 3alpha,7alpha,12alpha-Trihydroxy-5beta-cholestanoate <=> (25R)-3alpha,7alpha,12alpha-Trihydroxy-5beta-cholestan-26-oyl-CoA. Reaction R08733. No gene is listed for this step.
10. (25R)-3alpha,7alpha,12alpha-Trihydroxy-5beta-cholestan-26-oyl-CoA <=> (25S)-3alpha,7alpha,12alpha-Trihydroxy-5beta-cholestan-26-oyl-CoA. Reaction R08734. No gene is listed for this step.
11. (25S)-3alpha,7alpha,12alpha-Trihydroxy-5beta-cholestan-26-oyl-CoA <=> (24E)-3alpha,7alpha,12alpha-Trihydroxy-5beta-cholest-24-enoyl-CoA. Reaction R08735 (ACOX2), as in step 1 of reaction sequence 10.
12. (24E)-3alpha,7alpha,12alpha-Trihydroxy-5beta-cholest-24-enoyl-CoA <=> (24R,25R)-3alpha,7alpha,12alpha,24-Tetrahydroxy-5beta-cholestanoyl-CoA. Reaction R04813 (HSD17B4), as in step 2 of reaction sequence 10.
13. (24R,25R)-3alpha,7alpha,12alpha,24-Tetrahydroxy-5beta-cholestanoyl-CoA <=> 3alpha,7alpha,12alpha-Trihydroxy-5beta-24-oxocholestanoyl-CoA. Reaction R04812 (HSD17B4), as in step 3 of reaction sequence 10.
14. 3alpha,7alpha,12alpha-Trihydroxy-5beta-24-oxocholestanoyl-CoA <=> Choloyl-CoA. Reaction R03719 (SCP2), as in step 4 of reaction sequence 10.
15. Choloyl-CoA <=> Cholic acid. Reaction R07296. No gene is listed for this step.
16. From the product of step 2: 7alpha-Hydroxycholest-4-en-3-one <=> 7alpha-Hydroxy-5beta-cholestan-3-one. 7alpha-Hydroxy-5beta-cholestan-3-one + NADP+ <=> 7alpha-Hydroxycholest-4-en-3-one + NADPH + H+ (R04817, EC 1.3.1.3). Catalysed by 3-oxo-5-beta-steroid 4-dehydrogenase: AKR1D1.
17. 7alpha-Hydroxy-5beta-cholestan-3-one <=> 3alpha,7alpha-Dihydroxy-5beta-cholestane. Reaction R04818 or R04819. No gene is listed for this step.
18. 3alpha,7alpha-Dihydroxy-5beta-cholestane <=> 3alpha,7alpha,26-Trihydroxy-5beta-cholestane. 3alpha,7alpha-Dihydroxy-5beta-cholestane + Oxygen + 2 H+ + 2 Reduced adrenal ferredoxin <=> 3alpha,7alpha,26-Trihydroxy-5beta-cholestane + H2O + 2 Oxidized adrenal ferredoxin (R04806, EC 1.14.15.15). Catalysed by cholestanetriol 26-monooxygenase: CYP27A1.
19. 3alpha,7alpha,26-Trihydroxy-5beta-cholestane <=> 3alpha,7alpha-Dihydroxy-5beta-cholestan-26-al (R08758, EC 1.14.15.15). Catalysed by cholestanetriol 26-monooxygenase: CYP27A1.
20. 3alpha,7alpha-Dihydroxy-5beta-cholestan-26-al <=> 3alpha,7alpha-Dihydroxy-5beta-cholestanate. 3alpha,7alpha-Dihydroxy-5beta-cholestan-26-al + Oxygen + 2 H+ + 2 Reduced adrenal ferredoxin <=> 3alpha,7alpha-Dihydroxy-5beta-cholestanate + H2O + 2 Oxidized adrenal ferredoxin (R08760, EC 1.14.15.15). Catalysed by cholestanetriol 26-monooxygenase: CYP27A1.
21. 3alpha,7alpha-Dihydroxy-5beta-cholestanate <=> (25R)-3alpha,7alpha-Dihydroxy-5beta-cholestanoyl-CoA. Reaction R08738. No gene is listed for this step.
22. (25R)-3alpha,7alpha-Dihydroxy-5beta-cholestanoyl-CoA <=> (25S)-3alpha,7alpha-Dihydroxy-5beta-cholestanoyl-CoA. Reaction R08739. No gene is listed for this step.
23. (25S)-3alpha,7alpha-Dihydroxy-5beta-cholestanoyl-CoA <=> (24E)-3alpha,7alpha-Dihydroxy-5beta-cholest-24-enoyl-CoA. Reaction R08740 (ACOX2), as in step 5 of reaction sequence 10.
24. (24E)-3alpha,7alpha-Dihydroxy-5beta-cholest-24-enoyl-CoA <=> (24R,25R)-3alpha,7alpha,24-Trihydroxy-5beta-cholestanoyl-CoA. Reaction R04809 (HSD17B4), as in step 6 of reaction sequence 10.
25. (24R,25R)-3alpha,7alpha,24-Trihydroxy-5beta-cholestanoyl-CoA <=> 3alpha,7alpha-Dihydroxy-5beta-24-oxocholestanoyl-CoA. Reaction R04810 (HSD17B4), as in step 7 of reaction sequence 10.
26. 3alpha,7alpha-Dihydroxy-5beta-24-oxocholestanoyl-CoA <=> Chenodeoxycholoyl-CoA. Reaction R04811 (SCP2), as in step 8 of reaction sequence 10.
27. Chenodeoxycholoyl-CoA <=> Chenodeoxycholate. Reaction R03974. No gene is listed for this step.

[Reaction sequence 55 (genes listed for only part of it)]
1. trans,trans-Farnesyl diphosphate <=> Presqualene diphosphate. 2 trans,trans-Farnesyl diphosphate <=> Diphosphate + Presqualene diphosphate (R00702, EC 2.5.1.21). Catalysed by farnesyl-diphosphate farnesyltransferase: FDFT1 (104480636).
2. Presqualene diphosphate <=> Squalene. Presqualene diphosphate + NADPH + H+ <=> Diphosphate + Squalene + NADP+ (R02872, EC 2.5.1.21). Catalysed by farnesyl-diphosphate farnesyltransferase: FDFT1.
3. Squalene <=> (S)-2,3-Epoxysqualene. Squalene + Oxygen + [Reduced NADPH---hemoprotein reductase] <=> (S)-2,3-Epoxysqualene + [Oxidized NADPH---hemoprotein reductase] + H2O (R02874, EC 1.14.14.17). Catalysed by squalene monooxygenase: SQLE (104479388).
4. (S)-2,3-Epoxysqualene <=> Lanosterol (R03199, EC 5.4.99.7). Catalysed by lanosterol synthase: LSS (104481172).
5. Lanosterol <=> 4,4-Dimethyl-5alpha-cholesta-8,14,24-trien-3beta-ol. Lanosterol + 3 [Reduced NADPH---hemoprotein reductase] + 3 Oxygen <=> 4,4-Dimethyl-5alpha-cholesta-8,14,24-trien-3beta-ol + Formate + 3 [Oxidized NADPH---hemoprotein reductase] + 4 H2O (R05640, EC 1.14.14.154). Catalysed by sterol 14alpha-demethylase: CYP51A1 (104487517).
6. 4,4-Dimethyl-5alpha-cholesta-8,14,24-trien-3beta-ol <=> 14-Demethyllanosterol. 14-Demethyllanosterol + NADP+ <=> 4,4-Dimethyl-5alpha-cholesta-8,14,24-trien-3beta-ol + NADPH + H+ (R05639, EC 1.3.1.70). Catalysed by Delta14-sterol reductase (lamin-B receptor): LBR (104487691).
7. 14-Demethyllanosterol <=> 4alpha-Methylzymosterol-4-carboxylate. 14-Demethyllanosterol + 6 Ferrocytochrome b5 + 3 Oxygen + 6 H+ <=> 4alpha-Methylzymosterol-4-carboxylate + 6 Ferricytochrome b5 + 4 H2O (R07509, EC 1.14.18.9). Catalysed by methylsterol monooxygenase: MSMO1 (104485573).
8. 4alpha-Methylzymosterol-4-carboxylate <=> 3-Keto-4-methylzymosterol. 4alpha-Methylzymosterol-4-carboxylate + NADP+ <=> 3-Keto-4-methylzymosterol + NADPH + H+ + CO2 (R07494, EC 1.1.1.170). Catalysed by sterol-4alpha-carboxylate 3-dehydrogenase (decarboxylating): NSDHL (104487357).
9. 3-Keto-4-methylzymosterol <=> 4alpha-Methylzymosterol. 3-Keto-4-methylzymosterol + NADPH + H+ <=> 4alpha-Methylzymosterol + NADP+ (R07495, EC 1.1.1.270). Catalysed by 17beta-estradiol 17-dehydrogenase / 3beta-hydroxysteroid 3-dehydrogenase: HSD17B7 (104482200).
10. 4alpha-Methylzymosterol <=> 4alpha-Carboxy-5alpha-cholesta-8,24-dien-3beta-ol. 4alpha-Methylzymosterol + 6 Ferrocytochrome b5 + 3 Oxygen + 6 H+ <=> 4alpha-Carboxy-5alpha-cholesta-8,24-dien-3beta-ol + 6 Ferricytochrome b5 + 4 H2O (R12403, EC 1.14.18.9). Catalysed by methylsterol monooxygenase: MSMO1.
11. 4alpha-Carboxy-5alpha-cholesta-8,24-dien-3beta-ol <=> Zymosterone. 4alpha-Carboxy-5alpha-cholesta-8,24-dien-3beta-ol + NADP+ <=> Zymosterone + NADPH + H+ + CO2 (R12404, EC 1.1.1.170). Catalysed by sterol-4alpha-carboxylate 3-dehydrogenase (decarboxylating): NSDHL.
12. Zymosterone <=> Zymosterol. Zymosterone + NADPH + H+ <=> Zymosterol + NADP+ (R12405, EC 1.1.1.270). Catalysed by 17beta-estradiol 17-dehydrogenase / 3beta-hydroxysteroid 3-dehydrogenase: HSD17B7.
13. Zymosterol <=> 5alpha-Cholest-8-en-3beta-ol. Zymosterol + NADPH + H+ <=> 5alpha-Cholest-8-en-3beta-ol + NADP+ (R07498, EC 1.3.1.72). Catalysed by Delta24-sterol reductase: DHCR24 (104483359).
14. 5alpha-Cholest-8-en-3beta-ol <=> Lathosterol. Reaction R03353. No gene is listed for this step.
15. Lathosterol <=> 7-Dehydrocholesterol. Lathosterol + 2 Ferrocytochrome b5 + Oxygen + 2 H+ <=> 7-Dehydrocholesterol + 2 Ferricytochrome b5 + 2 H2O (R07215, EC 1.14.19.20). Catalysed by Delta7-sterol 5-desaturase: SC5D (104473515).
16. 7-Dehydrocholesterol <=> Cholesterol. Cholesterol + NAD+ <=> 7-Dehydrocholesterol + NADH + H+ (R01451, EC 1.3.1.21). Catalysed by 7-dehydrocholesterol reductase: DHCR7 (104473695). Alternatively: Cholesterol + NADP+ <=> 7-Dehydrocholesterol + NADPH + H+ (R01456, EC 1.3.1.21). Catalysed by 7-dehydrocholesterol reductase: DHCR7.

[Reaction sequence 56 (genes listed for only part of it)]
1. Acetyl-CoA + Oxaloacetate <=> Citrate. Reaction R00351. No gene is listed for this step.
2. Citrate <=> Isocitrate. Citrate <=> cis-Aconitate + H2O (R01325, EC 4.2.1.3). Catalysed by aconitate hydratase: ACO1 (104473485), ACO2 (104473989). Then: Isocitrate <=> cis-Aconitate + H2O (R01900, EC 4.2.1.3). Catalysed by aconitate hydratase: ACO1, ACO2. Alternatively: Citrate <=> Isocitrate (R01324, EC 4.2.1.3). Catalysed by aconitate hydratase: ACO1, ACO2.
3. Isocitrate <=> 2-Oxoglutarate. Isocitrate + NADP+ <=> Oxalosuccinate + NADPH + H+ (R01899, EC 1.1.1.42). Catalysed by isocitrate dehydrogenase: IDH1 (104474256). Then: Oxalosuccinate <=> 2-Oxoglutarate + CO2 (R00268, EC 1.1.1.42). Catalysed by isocitrate dehydrogenase: IDH1. Alternatively: Isocitrate + NADP+ <=> 2-Oxoglutarate + CO2 + NADPH + H+ (R00267, EC 1.1.1.42). Catalysed by isocitrate dehydrogenase: IDH1. Alternatively: Isocitrate + NAD+ <=> 2-Oxoglutarate + CO2 + NADH + H+ (R00709, EC 1.1.1.41). Catalysed by isocitrate dehydrogenase (NAD+): IDH3A (104474365).
4. 2-Oxoglutarate + Enzyme N6-(lipoyl)lysine => [Dihydrolipoyllysine-residue succinyltransferase] S-succinyldihydrolipoyllysine. 2-Oxoglutarate + Thiamin diphosphate <=> 3-Carboxy-1-hydroxypropyl-ThPP + CO2 (R00621, EC 1.2.4.2). Catalysed by 2-oxoglutarate dehydrogenase E1 component: OGDH (104486462), OGDHL (104486820). Then: 3-Carboxy-1-hydroxypropyl-ThPP + Enzyme N6-(lipoyl)lysine <=> [Dihydrolipoyllysine-residue succinyltransferase] S-succinyldihydrolipoyllysine + Thiamin diphosphate (R03316, EC 1.2.4.2). Catalysed by 2-oxoglutarate dehydrogenase E1 component: OGDH, OGDHL. Alternatively: 2-Oxoglutarate + Enzyme N6-(lipoyl)lysine <=> [Dihydrolipoyllysine-residue succinyltransferase] S-succinyldihydrolipoyllysine + CO2 (R01700, EC 1.2.4.2). Catalysed by 2-oxoglutarate dehydrogenase E1 component: OGDH, OGDHL.
5. [Dihydrolipoyllysine-residue succinyltransferase] S-succinyldihydrolipoyllysine => Succinyl-CoA + Enzyme N6-(dihydrolipoyl)lysine. Succinyl-CoA + Enzyme N6-(dihydrolipoyl)lysine <=> CoA + [Dihydrolipoyllysine-residue succinyltransferase] S-succinyldihydrolipoyllysine (R02570, EC 2.3.1.61). Catalysed by 2-oxoglutarate dehydrogenase E2 component (dihydrolipoamide succinyltransferase): DLST (104484143).
6. Enzyme N6-(dihydrolipoyl)lysine <=> Enzyme N6-(lipoyl)lysine. Enzyme N6-(dihydrolipoyl)lysine + NAD+ <=> Enzyme N6-(lipoyl)lysine + NADH + H+ (R07618, EC 1.8.1.4). Catalysed by dihydrolipoyl dehydrogenase: DLD (104486881).
7. Succinyl-CoA <=> Succinate. GTP + Succinate + CoA <=> GDP + Orthophosphate + Succinyl-CoA (R00432, EC 6.2.1.4). Catalysed by succinyl-CoA synthetase alpha subunit: SUCLG1 (104484365); succinyl-CoA synthetase beta subunit: SUCLG2 (104483666), SUCLA2 (104484445). Alternatively: ITP + Succinate + CoA <=> IDP + Orthophosphate + Succinyl-CoA (R00727, EC 6.2.1.4). Catalysed by succinyl-CoA synthetase alpha subunit: SUCLG1; succinyl-CoA synthetase beta subunit: SUCLG2, SUCLA2.
8. Succinate <=> Fumarate. Quinone + Succinate <=> Hydroquinone + Fumarate (R02164, EC 1.3.5.1). Catalysed by succinate dehydrogenase (ubiquinone) flavoprotein subunit: SDHA (104473748); succinate dehydrogenase (ubiquinone) iron-sulfur subunit: SDHB (104484570); succinate dehydrogenase (ubiquinone) membrane anchor subunit: SDHD (104474642).
9. Fumarate <=> (S)-Malate. (S)-Malate <=> Fumarate + H2O (R01082, EC 4.2.1.2). Catalysed by fumarate hydratase, class II: FH (104478752).
10. (S)-Malate <=> Oxaloacetate. (S)-Malate + NAD+ <=> Oxaloacetate + NADH + H+ (R00342, EC 1.1.1.37). Catalysed by malate dehydrogenase: MDH1 (104474172); malate dehydrogenase: MDH2 (104486060).

[Reaction sequence 57 (genes listed for only part of it)]
1. 5-Phospho-alpha-D-ribose 1-diphosphate + L-Glutamine <=> 5-Phosphoribosylamine. 5-Phosphoribosylamine + Diphosphate + L-Glutamate <=> L-Glutamine + 5-Phospho-alpha-D-ribose 1-diphosphate + H2O (R01072, EC 2.4.2.14). Catalysed by amidophosphoribosyltransferase: PPAT (104473804).
2. 5-Phosphoribosylamine <=> 5'-Phosphoribosylglycinamide. ATP + 5-Phosphoribosylamine + Glycine <=> ADP + Orthophosphate + 5'-Phosphoribosylglycinamide (R04144, EC 6.3.4.13). Catalysed by phosphoribosylamine--glycine ligase / phosphoribosylglycinamide formyltransferase / phosphoribosylformylglycinamidine cyclo-ligase: GART (104479807), 104479808.
3. 5'-Phosphoribosylglycinamide <=> 5'-Phosphoribosyl-N-formylglycinamide. 10-Formyltetrahydrofolate + 5'-Phosphoribosylglycinamide <=> Tetrahydrofolate + 5'-Phosphoribosyl-N-formylglycinamide (R04325, EC 2.1.2.2). Catalysed by phosphoribosylamine--glycine ligase / phosphoribosylglycinamide formyltransferase / phosphoribosylformylglycinamidine cyclo-ligase: GART, 104479808.
4. 5'-Phosphoribosyl-N-formylglycinamide <=> 2-(Formamido)-N1-(5'-phosphoribosyl)acetamidine. Reaction R04463. No gene is listed for this step.
5. 2-(Formamido)-N1-(5'-phosphoribosyl)acetamidine <=> Aminoimidazole ribotide. ATP + 2-(Formamido)-N1-(5'-phosphoribosyl)acetamidine <=> ADP + Orthophosphate + Aminoimidazole ribotide (R04208, EC 6.3.3.1). Catalysed by phosphoribosylamine--glycine ligase / phosphoribosylglycinamide formyltransferase / phosphoribosylformylglycinamidine cyclo-ligase: GART, 104479808.
6. Aminoimidazole ribotide <=> 5-Carboxyamino-1-(5-phospho-D-ribosyl)imidazole. Reaction R07404. No gene is listed for this step.

The pathway described above: Metabolic pathways - Chlamydotis macqueenii (Macqueen's bustard)
KEGG pathway cmac01100
